A KEGG organism pathway
Organism: Levilactobacillus brevis KB290 (Prokaryotes > Bacteria > Bacilli > Levilactobacillus)
Derived from the reference map by orthology, which does not show that the pathway is active here.
Only part of this genome's gene assignments is listed here.

## Genes
  LVISKB_1339: uncharacterized protein yqeN [K02340; EC 2.7.7.7]
  LVISKB_0837: DNA mismatch repair protein mutL [K03572]
  LVISKB_0994: Exodeoxyribonuclease 7 small subunit [K03602; EC 3.1.11.6]
  LVISKB_0453: Helicase IV [K03657; EC 5.6.2.4]
  LVISKB_1559: ATP-dependent DNA helicase pcrA [K03657; EC 5.6.2.4]

The pathway described above: Mismatch repair - Levilactobacillus brevis KB290
KEGG pathway lbk03430
Class: Genetic Information Processing > Replication and repair

DNA mismatch repair (MMR) is a highly conserved biological pathway that plays a key role in maintaining genomic stability. MMR corrects DNA mismatches generated during DNA replication, thereby preventing mutations from becoming permanent in dividing cells. MMR also suppresses homologous recombination and was recently shown to play a role in DNA damage signaling. Defects in MMR are associated with genome-wide instability, predisposition to certain types of cancer including HNPCC, resistance to certain chemotherapeutic agents, and abnormalities in meiosis and sterility in mammalian systems. The Escherichia coli MMR pathway has been extensively studied and is well characterized. In E. coli, the mismatch-activated MutS-MutL-ATP complex licenses MutH to incise the nearest unmethylated GATC sequence. UvrD and an exonuclease generate a gap. This gap is filled by pol III and DNA ligase. The GATC sites are then methylated by Dam. Several human MMR proteins have been identified based on their homology to E. coli MMR proteins. These include human homologs of MutS and MutL. Although E. coli MutS and MutL proteins are homodimers, human MutS and MutL homologs are heterodimers. The role of hemimethylated dGATC sites as a signal for strand discrimination is not conserved from E. coli to human. Human MMR is presumed to be nick-directed in vivo, and is thought to discriminate daughter and template strands using a strand-specific nick.
